Tetrahydrobiopterin metabolism in Bacillus cereus VD148
Subsystem of AGORA2 Bacillus cereus VD148, a genome-scale metabolic model of Bacillus cereus VD148, version 2.01. It holds 5 reactions and 8 genes.

1. GTP Cyclohydrolase I, EC 3.5.4.16
   GTP + H2O -> 7,8-dihydroneopterin 3-triphosphate(4-) + Formate + H+  (cytosol)
   Genes: 1053237.3.4087_1.peg
   Rhea 17476; KEGG R00424; MetaNetX MNXR100453

2. 6-Pyruvoyltetrahydropterin Synthase, EC 4.2.3.12
   7,8-dihydroneopterin 3-triphosphate(4-) -> 6-pyruvoyl-5,6,7,8-tetrahydropterin + triphosphate(5-)  (cytosol)
   Genes: WP_000368413.1
   Rhea 22051; KEGG R04286; MetaNetX MNXR103331

3. Tetrahydrobiopterin-4A-Carbinolamine Dehydratase
   4a-hydroxytetrahydrobiopterin -> 6,7-dihydrobiopterin + H2O  (cytosol)
   Genes: IK3_RS05820 or WP_000979552.1
   MetaNetX MNXR104802

4. 6, 7-Dihydropteridine Reductase, EC 1.5.1.34
   6,7-dihydrobiopterin + H+ + NADH -> NAD+ + 5,6,7,8-tetrahydrobiopterin  (cytosol)
   Genes: IK3_RS11110 or IK3_RS12290 or WP_002093365.1 or WP_000549377.1
   MetaNetX MNXR97436

5. NADPH:6, 7-Dihydropteridine Oxidoreductase Ec:1.5.1.34
   6,7-dihydrobiopterin + H+ + NADPH -> NADP+ + 5,6,7,8-tetrahydrobiopterin  (cytosol)
   Genes: IK3_RS12290 or WP_002093365.1 or IK3_RS11110 or WP_000549377.1
   MetaNetX MNXR105334